Methionine and cysteine metabolism in Escherichia coli DH1
Subsystem of AGORA2 Escherichia coli DH1, a genome-scale metabolic model of Escherichia coli DH1, version 2.01. It holds 30 reactions and 38 genes.

reaction | equation | compartment | EC | gene rule | PMID
homoserine O-succinyltransferase | L-homoserine + Succinyl-CoA -> CoA + O-Succinyl-L-homoserine | cytosol | 2.3.1.46 | 536056.3.4235.peg | -
O-succinylhomoserine lyase reversible | L-cysteine + O-Succinyl-L-homoserine <-> L-cystathionine + H+ + Succinate | cytosol | 4.2.99.9 | ECDH1ME8569_RS20275 or WP_001295694.1 | -
cystathionine b-lyase | L-cystathionine + H2O -> L-homocysteine + Ammonium + Pyruvate | cytosol | 4.4.1.8 | ECDH1ME8569_RS15440 | -
Adenosylhomocysteinase | S-Adenosyl-L-homocysteine + H2O <-> Adenosine + L-homocysteine | cytosol | 3.3.1.1 | WP_000891621.1 | -
Cystathionine Beta-Synthase | L-homocysteine + L-serine -> L-cystathionine + H2O | cytosol | 4.2.1.22 | 536056.3.1304_7.peg or 536056.3.1312_5.peg | -
homocysteine S-methyltransferase | S-Adenosyl-L-methionine + L-homocysteine -> S-Adenosyl-L-homocysteine + H+ + L-methionine | cytosol | 2.1.1.10 | 536056.3.3539.peg | -
Methyltransferase | 5 Methyltetrahydropteroyltri L glutamate + S-Adenosyl-L-homocysteine + H+ <-> S-Adenosyl-L-methionine + Tetrahydropteroyltri L glutamate | cytosol | 2.1.1.- | WP_000153907.1 or ECDH1ME8569_RS19710 | -
S-adenosyl-L-methionine:(S)-coclaurine-N-methyltransferase | S-Adenosyl-L-methionine + (S)-Coclaurine <-> S-Adenosyl-L-homocysteine + H+ + (S)-N-Methylcoclaurine | cytosol | - | WP_001286597.1 or ECDH1ME8569_RS07805 | -
S-adenosylhomocysteine nucleosidase reversible | S-Adenosyl-L-homocysteine + H2O <-> Adenine + S-Ribosyl-L-homocysteine | cytosol | 3.2.2.9 | ECDH1ME8569_RS00810 and ECDH1ME8569_RS00810 | -
S-adenosyl-L-methionine:S-adenosyl-L-methionine 3-amino-3-carboxypropyltransferase | 3 S-Adenosyl-L-methionine <-> 3 5-Methylthioadenosine + 4 H+ + Nicotianamine | cytosol | - | ECDH1ME8569_RS12465 | -
Methionine Adenosyltransferase | ATP + H2O + L-methionine -> S-Adenosyl-L-methionine + phosphate + Diphosphate | cytosol | 2.5.1.6 | ECDH1ME8569_RS15105 | -
methionine g lyase | H2O + L-methionine -> 2-Oxobutanoate + Methanethiol + Ammonium | cytosol | 4.4.1.11 | ECDH1ME8569_RS09905 | -
O-succinylhomoserine lyase (elimination), reversible | H2O + O-Succinyl-L-homoserine <-> 2-Oxobutanoate + H+ + Ammonium + Succinate | cytosol | 4.2.99.9 | WP_001295694.1 or ECDH1ME8569_RS20275 | -
L-methionine methanethiol-lyase | L-methionine <-> 2-Aminobut-2-enoate + Methanethiol | cytosol | - | ECDH1ME8569_RS09905 | -
L-methionine-S-oxide reductase, reversible | L-Methionine Sulfoxide + Reduced thioredoxin <-> H2O + L-methionine + Oxidized thioredoxin | cytosol | 1.8.4.13, 1.8.4.14 | ECDH1ME8569_RS21765 | -
cysteine synthase (Thiosulfate) | O-Acetyl-L-serine + Reduced thioredoxin + thiosulfate(2-) <-> Acetate + L-cysteine + H+ + Sulfite + Oxidized thioredoxin | cytosol | 2.5.1.47 | ECDH1ME8569_RS12465 | -
Cysteine Desulfhydrase | L-cysteine + H2O -> Hydrogen sulfide + Ammonium + Pyruvate | cytosol | 4.4.1.1 | ECDH1ME8569_RS15440 | -
cysteine synthase | O-Acetyl-L-serine + Hydrogen sulfide -> Acetate + L-cysteine + H+ | cytosol | 2.5.1.47 | 536056.3.1304_7.peg or 536056.3.1312_5.peg | -
O-Acetyl-L-homoserine succinate-lyase (adding cysteine) | O-Acetyl-L-homoserine + L-cysteine -> Acetate + L-cystathionine + H+ | cytosol | 2.5.1.48 | 536056.3.4301.peg | -
3-sulfolactate bisulfite-lyase | 3-Sulfolactate <-> H+ + Pyruvate + Sulfite | cytosol | - | ECDH1ME8569_RS08485 or WP_001237796.1 | -
3-Mercaptopyruvate:Cyanide Sulfurtransferase | 3-mercaptopyruvate + Sulfite -> Pyruvate + thiosulfate(2-) | cytosol | 2.8.1.2 | WP_000951213.1 or ECDH1ME8569_RS03925 | -
Homocysteine Methyltransferase | L-homocysteine + S-Methyl-L-methionine -> H+ + 2 L-methionine | cytosol | 2.1.1.10 | ECDH1ME8569_RS01345 or WP_000081351.1 | -
Methionine Synthase | 5-Methyltetrahydrofolate + L-homocysteine -> H+ + L-methionine + 5,6,7,8-Tetrahydrofolate | cytosol | 2.1.1.13 | 536056.3.4228.peg | -
5 methyltetrahydropteroyltriglutamate homocysteine S methyltransferase | 5 Methyltetrahydropteroyltri L glutamate + L-homocysteine -> L-methionine + Tetrahydropteroyltri L glutamate | cytosol | 2.1.1.14 | 536056.3.4416_18.peg | -
3-Mercaptolactate:NAD+ Oxidoreductase | 3-Mercaptolactate + NAD+ <-> H+ + 3-mercaptopyruvate + NADH | cytosol | 1.1.1.27 | ECDH1ME8569_RS18545 | -
3-Mercaptopyruvate Sulfurtransferase | hydrogen cyanide + 3-mercaptopyruvate -> H+ + Pyruvate + thiocyanate | cytosol | 2.8.1.2 | ECDH1ME8569_RS03925 or WP_000951213.1 | -
RE3009C | Phosphoadenosine phosphosulfate + Reduced thioredoxin -> 2 H+ + adenosine 3,5-bismonophosphate(4-) + Sulfite + Oxidized thioredoxin | cytosol | - | (unknown gene and ECDH1ME8569_RS14195) or (WP_000526503.1 or WP_000213028.1) | -
Serine acetyltransferase (EC 2.3.1.30) | Acetyl-CoA + L-serine -> O-Acetyl-L-serine + CoA | cytosol | 2.3.1.30 | 536056.3.101_1.peg or 536056.3.3454_4.peg | -
2-keto-4-methylthiobutyrate transamination | 2-keto-4-methylthiobutyrate + L-glutamate -> 2-Oxoglutarate + L-methionine | cytosol | 2.6.1.5, 2.6.1.57 | ECDH1ME8569_RS03035 | -
L-Serine Ammonia-Lyase Ec:4.3.1.17 | L-serine -> Ammonium + Pyruvate | cytosol | 4.3.1.17 | WP_000624298.1 or WP_000622131.1 or ((ECDH1ME8569_RS14375 or ECDH1ME8569_RS15975 or ECDH1ME8569_RS09340) and (ECDH1ME8569_RS14375 or ECDH1ME8569_RS15975 or ECDH1ME8569_RS09340)) | -

Genes: WP_000153907.1, ECDH1ME8569_RS19710, WP_000891621.1, ECDH1ME8569_RS00810, WP_001286597.1, ECDH1ME8569_RS07805, ECDH1ME8569_RS12465, ECDH1ME8569_RS15440, 536056.3.1304_7.peg, 536056.3.1312_5.peg, 536056.3.3539.peg, ECDH1ME8569_RS01345, WP_000081351.1, WP_000951213.1, ECDH1ME8569_RS03925, 536056.3.4235.peg, ECDH1ME8569_RS18545, ECDH1ME8569_RS15105, 536056.3.4301.peg, ECDH1ME8569_RS09905, 536056.3.4228.peg, ECDH1ME8569_RS21765, 536056.3.4416_18.peg, ECDH1ME8569_RS14195, WP_000526503.1, WP_000213028.1, 536056.3.101_1.peg, 536056.3.3454_4.peg, ECDH1ME8569_RS20275, WP_001295694.1, ECDH1ME8569_RS08485, WP_001237796.1, ECDH1ME8569_RS03035, WP_000624298.1, WP_000622131.1, ECDH1ME8569_RS14375, ECDH1ME8569_RS15975, ECDH1ME8569_RS09340